Cardiolipin Biosynthesis CL(i-15:0/i-15:0/25:0/a-25:0) (PW599798)

Organism: Bos taurus
Category: Metabolic
Propagated by homology from PW451313

Description
Cardiolipin (CL) is an important component of the inner mitochondrial membrane where it constitutes about 20% of the total lipid composition. It is essential for the optimal function of numerous enzymes that are involved in mitochondrial energy metabolism (Wikipedia). Cardiolipin biosynthesis occurs mainly in the mitochondria, but there also exists an alternative synthesis route for CDP-diacylglycerol that takes place in the endoplasmic reticulum. This second route may supplement this pathway. All membrane-localized enzymes are coloured dark green in the image. First, dihydroxyacetone phosphate (or glycerone phosphate) from glycolysis is used by the cytosolic enzyme glycerol-3-phosphate dehydrogenase [NAD(+)] to synthesize sn-glycerol 3-phosphate. Second, the mitochondrial outer membrane enzyme glycerol-3-phosphate acyltransferase esterifies an acyl-group to the sn-1 position of sn-glycerol 3-phosphate to form 1-acyl-sn-glycerol 3-phosphate (lysophosphatidic acid or LPA). Third, the enzyme 1-acyl-sn-glycerol-3-phosphate acyltransferase converts LPA into phosphatidic acid (PA or 1,2-diacyl-sn-glycerol 3-phosphate) by esterifying an acyl-group to the sn-2 position of the glycerol backbone. PA is then transferred to the inner mitochondrial membrane to continue cardiolipin synthesis. Fourth, magnesium-dependent phosphatidate cytidylyltransferase catalyzes the conversion of PA into CDP-diacylglycerol. Fifth, CDP-diacylglycerol--glycerol-3-phosphate 3-phosphatidyltransferase synthesizes phosphatidylglycerophosphate (PGP). Sixth, phosphatidylglycerophosphatase and protein-tyrosine phosphatase dephosphorylates PGP to form phosphatidylglycerol (PG). Last, cardiolipin synthase catalyzes the synthesis of cardiolipin by transferring a phosphatidyl group from a second CDP-diacylglycerol to PG. It requires a divalent metal cation cofactor.

Reactions among these elements
1. Dihydroxyacetone phosphate + NADH => Glycerol 3-phosphate + NAD; catalysed by Glycerol-3-phosphate dehydrogenase [NAD(+)], cytoplasmic (GPD1)
2. Isopentadecanoyl-CoA + Glycerol 3-phosphate => Coenzyme A + LysoPA(i-15:0/0:0); catalysed by Glycerol-3-phosphate acyltransferase

Proteins
Glycerol-3-phosphate dehydrogenase [NAD(+)], cytoplasmic (GPD1, Q5EA88); Glycerol-3-phosphate dehydrogenase [NAD(+)], cytoplasmic (GPD1, Q2HJE6); Phosphatidate cytidylyltransferase 2 (CDS2, A0JNC1); CDP-diacylglycerol--glycerol-3-phosphate 3-phosphatidyltransferase, mitochondrial (PGS1, Q2KJ28); Glycerol-3-phosphate acyltransferase; 1-Acyl-sn-glycerol-3-phosphate acyltransferase epsilon; Phosphatidylglycerophosphatase and protein-tyrosine phosphatase 1; Cardiolipin synthase

Genes in the diagram
GPAM, AGPAT4, PTPMT1, CRLS1

Metabolites
CDP-DG(i-15:0/i-15:0); Coenzyme A; Cytidine monophosphate; Cytidine triphosphate; Dihydroxyacetone phosphate; Glycerol 3-phosphate; Hydrogen Ion; Isopentadecanoyl-CoA; LysoPA(i-15:0/0:0); NAD; NADH; PA(i-15:0/i-15:0); PG(16:0/16:0); Phosphate; Pyrophosphate; Water